Naive_SpecificModel_matlab (HelikarLab/COMO): genome-scale metabolic model of Homo sapiens
File Naive_SpecificModel_matlab.mat in the GitHub repository HelikarLab/COMO.
Recon3D_Teff_ver2_BF_g6p.xlsx

The model has 5924 reactions, 5119 metabolites and 910 genes. Metabolites by compartment: cytoplasm 1910, extracellular 1570, mitochondrion 534, endoplasmic_reticulum 482, peroxisome 209, Golgi 172, lysosome 156, nucleus 85, mitochondrial intermembrane space 1.

Subsystems (reactions, genes):
- Exchange/demand reaction: 1789, 0
- Transport, extracellular: 963, 78
- Drug metabolism: 446, 13
- Fatty acid oxidation: 340, 43
- Peptide metabolism: 242, 0
- Transport, mitochondrial: 239, 12
- Transport, endoplasmic reticular: 187, 2
- Fatty acid synthesis: 166, 41
- Transport, peroxisomal: 121, 0
- Glycerophospholipid metabolism: 104, 58
- Transport, lysosomal: 95, 1
- Transport, golgi apparatus: 85, 1
- Transport, nuclear: 70, 2
- Miscellaneous: 64, 29
- Eicosanoid metabolism: 53, 8
- Nucleotide interconversion: 48, 67
- Tyrosine metabolism: 47, 15
- Vitamin A metabolism: 38, 34
- Bile acid synthesis: 37, 14
- Inositol phosphate metabolism: 35, 64
- Cholesterol metabolism: 34, 24
- Valine, leucine, and isoleucine metabolism: 31, 33
- Arachidonic acid metabolism: 25, 3
- Pentose phosphate pathway: 25, 12
- Glycolysis/gluconeogenesis: 20, 50
- Methionine and cysteine metabolism: 20, 13
- Arginine and proline metabolism: 19, 13
- Sphingolipid metabolism: 19, 62
- Lysine metabolism: 18, 26
- Steroid metabolism: 18, 20
- Urea cycle: 18, 6
- Phenylalanine metabolism: 17, 11
- Pyrimidine catabolism: 17, 15
- Tryptophan metabolism: 17, 17
- Chondroitin sulfate degradation: 16, 3
- Glycine, serine, alanine, and threonine metabolism: 16, 8
- Glycosphingolipid metabolism: 16, 8
- Purine catabolism: 16, 17
- Heparan sulfate degradation: 15, 3
- Aminosugar metabolism: 14, 14
- Fructose and mannose metabolism: 14, 17
- N-glycan synthesis: 14, 0
- Propanoate metabolism: 13, 43
- Blood group synthesis: 12, 4
- Dietary fiber binding: 12, 0
- Keratan sulfate synthesis: 12, 8
- Purine synthesis: 12, 5
- Pyrimidine synthesis: 12, 4
- Pyruvate metabolism: 12, 22
- Chondroitin synthesis: 11, 16
- NAD metabolism: 11, 18
- Phosphatidylinositol phosphate metabolism: 11, 6
- O-glycan metabolism: 10, 19
- R group synthesis: 10, 0
- Tetrahydrobiopterin metabolism: 10, 7
- Androgen and estrogen synthesis and metabolism: 9, 5
- Folate metabolism: 9, 8
- Glyoxylate and dicarboxylate metabolism: 9, 25
- Heme synthesis: 9, 1
- Ubiquinone synthesis: 9, 0
- Vitamin C metabolism: 9, 8
- Vitamin D metabolism: 8, 0
- CoA synthesis: 7, 7
- Histidine metabolism: 7, 11
- Linoleate metabolism: 7, 1
- Alanine and aspartate metabolism: 6, 6
- Citric acid cycle: 6, 13
- Oxidative phosphorylation: 6, 87
- Beta-Alanine metabolism: 5, 7
- Galactose metabolism: 5, 4
- Hyaluronan metabolism: 5, 7
- Starch and sucrose metabolism: 5, 4
- Triacylglycerol synthesis: 5, 14
- Vitamin E metabolism: 5, 0
- Biotin metabolism: 4, 0
- C5-branched dibasic acid metabolism: 4, 0
- CoA catabolism: 4, 7
- Glutamate metabolism: 4, 4
- Glutathione metabolism: 4, 6
- Squalene and cholesterol synthesis: 4, 5
- Taurine and hypotaurine metabolism: 4, 1
- Thiamine metabolism: 4, 0
- N-glycan metabolism: 3, 3
- Vitamin B2 metabolism: 3, 4
- Hippurate metabolism: 2, 0
- Keratan sulfate degradation: 2, 0
- N-glycan degradation: 2, 0
- Protein formation: 2, 0
- Xenobiotics metabolism: 2, 0
- Reactions with no subsystem: 2, 0
- beta-Alanine metabolism: 1, 5
- Butanoate metabolism: 1, 7
- D-alanine metabolism: 1, 0
- Heme degradation: 1, 0
- Nucleotide salvage pathway: 1, 1
- ROS detoxification: 1, 0
- Vitamin B12 metabolism: 1, 0

Biomass reaction biomass_maintenance: 0.50563 L-Alanine + 0.35926 L-Arginine + 0.27942 L-Asparagine + 0.35261 L-Aspartate + 20.7045 Adenosine Triphosphate + 0.020401 Cholesterol + 0.011658 Cardiolipin + 0.039036 Cytidine-5'-Triphosphate + 0.046571 L-Cysteine + 0.27519 D-Glucose 6-Phosphate + 0.326 L-Glutamine + 0.38587 L-Glutamate + 0.53889 Glycine + 0.036117 Guanosine-5'-Triphosphate + 20.6508 Water + 0.12641 L-Histidine + 0.28608 L-Isoleucine + 0.54554 L-Leucine + 0.59211 L-Lysine + 0.15302 L-Methionine + 0.023315 1-Phosphatidyl-1D-Myo-Inositol + 0.15446 Phosphatidylcholine + 0.055374 Phosphatidylethanolamine + 0.002914 Phosphatidylglycerol + 0.25947 L-Phenylalanine + 0.41248 L-Proline + 0.005829 Phosphatidylserine + 0.39253 L-Serine + 0.017486 Sphingomyelin + 0.31269 L-Threonine + 0.013306 L-Tryptophan + 0.15967 L-Tyrosine + 0.053446 Uridine-5'-TrIphosphate + 0.35261 L-Valine => 20.6508 Adenosine Diphosphate + 20.6508 Proton + 20.6508 Orthophosphate

Biomass reaction biomass_maintenance_noTrTr: 20.7045 Adenosine Triphosphate + 0.020401 Cholesterol + 0.011658 Cardiolipin + 0.27519 D-Glucose 6-Phosphate + 20.6508 Water + 0.023315 1-Phosphatidyl-1D-Myo-Inositol + 0.15446 Phosphatidylcholine + 0.055374 Phosphatidylethanolamine + 0.002914 Phosphatidylglycerol + 0.005829 Phosphatidylserine + 0.017486 Sphingomyelin => 20.6508 Adenosine Diphosphate + 20.6508 Proton + 20.6508 Orthophosphate